Amino Sugar and Nucleotide Sugar Metabolism I (SMP0429729)

Organism: Succinivibrio dextrinosolvens H5
Category: Metabolite Pathway / Metabolic
Propagated by homology from SMP0000905

Summary
The synthesis of amino sugars and nucleotide sugars starts with the phosphorylation of N-Acetylmuramic acid (MurNac) through its transport from the periplasmic space to the cytoplasm. Once in the cytoplasm, MurNac and water undergo a reversible reaction through a N-acetylmuramic acid 6-phosphate etherase, producing a D-lactic acid and N-Acetyl-D-Glucosamine 6-phosphate. This latter compound can also be introduced into the cytoplasm through a phosphorylating PTS permase in the inner membrane that allows for the transport of N-Acetyl-D-glucosamine from the periplasmic space. N-Acetyl-D-Glucosamine 6-phosphate can also be obtained from chitin dependent reactions. Chitin is hydrated through a bifunctional chitinase to produce chitobiose. This in turn gets hydrated by a beta-hexosaminidase to produce N-acetyl-D-glucosamine. The latter undergoes an atp dependent phosphorylation leading to the production of N-Acetyl-D-Glucosamine 6-phosphate. N-Acetyl-D-Glucosamine 6-phosphate is then be deacetylated in order to produce Glucosamine 6-phosphate through a N-acetylglucosamine-6-phosphate deacetylase. This compound can either be isomerized or deaminated into Beta-D-fructofuranose 6-phosphate through a glucosamine-fructose-6-phosphate aminotransferase and a glucosamine-6-phosphate deaminase respectively. Glucosamine 6-phosphate undergoes a reversible reaction to glucosamine 1 phosphate through a phosphoglucosamine mutase. This compound is then acetylated through a bifunctional protein glmU to produce a N-Acetyl glucosamine 1-phosphate. N-Acetyl glucosamine 1-phosphate enters the nucleotide sugar synthesis by reacting with UTP and hydrogen ion through a bifunctional protein glmU releasing pyrophosphate and a Uridine diphosphate-N-acetylglucosamine.This compound can either be isomerized into a UDP-N-acetyl-D-mannosamine or undergo a reaction with phosphoenolpyruvic acid through UDP-N-acetylglucosamine 1-carboxyvinyltransferase releasing a phosphate and a UDP-N-Acetyl-alpha-D-glucosamine-enolpyruvate. UDP-N-acetyl-D-mannosamine undergoes a NAD dependent dehydrogenation through a UDP-N-acetyl-D-mannosamine dehydrogenase, releasing NADH, a hydrogen ion and a UDP-N-Acetyl-alpha-D-mannosaminuronate, This compound is then used in the production of enterobacterial common antigens. UDP-N-Acetyl-alpha-D-glucosamine-enolpyruvate is reduced through a NADPH dependent UDP-N-acetylenolpyruvoylglucosamine reductase, releasing a NADP and a UDP-N-acetyl-alpha-D-muramate. The latter is also involved in the D-glutamine and D-glutamate metabolism.